1496.3070.PATRIC.KEGGprot.bhi (csbl/cdifficile_diet_interactions): Glycerolipid metabolism
Organism: an organism or community that the file does not name
7 reactions and 14 genes.
The model file names no subsystems; reactions are grouped by the subsystem or pathway that their identifiers have in BiGG, VMH, KEGG or MetaCyc, so a group may be only a fragment of its pathway.
Identifiers like pob:LPB03_09055 are KEGG genes, often of other species, which seem to stand in for this genome's matching genes.

- Glyceride + H2O ⇌ Glycerol + Carboxylic acid + H+ in the cytosol. Monoacylglycerol Acylhydrolase (EC 3.1.1.23, 3.1.1.79), encoded by pob:LPB03_09055 or asx:CDL62_10260.
- ATP + Glycerol ⇌ ADP + H+ + Glycerol-3-phosphate in the cytosol. ATP:glycerol 3-phosphotransferase (EC 2.7.1.30), encoded by cdf:CD630_07410 or cdc:CD196_1250.
- D-Glyceraldehyde + H2O + NAD → NADH + 2 H+ + Glycerate in the cytosol. D-Glyceraldehyde:Nad+ Oxidoreductase (EC 1.2.1.3), encoded by cdf:CD630_22060.
- Triglyceride + CoA ⇌ Acyl-CoA + 1,2-Diacyl-sn-glycerol in the cytosol. Acyl-Coa:1,2-Diacyl-Sn-Glycerol O-Acyltransferase (EC 2.3.1.20), encoded by sals:SLNWT_5536.
- ATP + 1,2-Diacyl-sn-glycerol ⇌ ADP + 1,2-diacyl-sn-glycerol 3-phosphate + H+ in the cytosol. ATP:1,2-diacylglycerol 3-phosphotransferase (EC 2.7.1.107), encoded by apr:Apre_0330 or pdc:CDIF630_02283 or cdf:CD630_24390.
- UDP-glucose + 1,2-Diacyl-sn-glycerol ⇌ Glcbeta1->3acyl2Gro + UDP in the cytosol. UDPglucose:1,2-diacylglycerol 3-D-glucosyltransferase (EC 2.4.1.157, 2.4.1.336), encoded by tur:AT726_09390 or tnr:Thena_0183 or mpz:Marpi_0366 or cdf:CD630_13440 or cdf:CD630_00190.
- UDP-glucose + Glcbeta1->3acyl2Gro ⇌ Diglucosyl-diacylglycerol + UDP in the cytosol. Diglucosyl diacylglycerol synthase (EC 2.4.1.-, 2.4.1.315), encoded by tur:AT726_09390 or cdf:CD630_13440 or cdf:CD630_00190.

Genes: apr:Apre_0330, pdc:CDIF630_02283, cdf:CD630_24390, pob:LPB03_09055, asx:CDL62_10260, cdf:CD630_22060, tur:AT726_09390, cdf:CD630_13440, cdf:CD630_00190, tnr:Thena_0183, mpz:Marpi_0366, cdf:CD630_07410, cdc:CD196_1250, sals:SLNWT_5536